Lactobacillus salivarius strain 866_LSAL (Tjmoutinho/Lactobacillus): Glycerophospholipid metabolism
Organism: Ligilactobacillus salivarius
10 reactions and 9 genes.
The model file names no subsystems; reactions are grouped by the subsystem or pathway that their identifiers have in BiGG, VMH, KEGG or MetaCyc, so a group may be only a fragment of its pathway.

1. sn-Glycero-3-phosphocholine glycerophosphohydrolase (rxn00758_c), EC 3.1.4.2, 3.1.4.46
   H2O + Glycerophosphocholine => H+ + Glycerol-3-phosphate + Choline  (cytosol)
   Genes: 1624_._27_._peg_._1504 or 1624_._27_._peg_._850

2. sn-Glycerol-3-phosphate:NADP+ 2-oxidoreductase (rxn00612_c), EC 1.1.1.94
   NADP + Glycerol-3-phosphate <=> NADPH + H+ + Glycerone-phosphate  (cytosol)
   Genes: 1624_._27_._peg_._1752 or 1624_._27_._peg_._1752

3. sn-Glycerol-3-phosphate:NAD+ 2-oxidoreductase (rxn00611_c), EC 1.1.1.8, 1.1.1.94
   NAD + Glycerol-3-phosphate <=> NADH + H+ + Glycerone-phosphate  (cytosol)
   Genes: 1624_._27_._peg_._1752 or 1624_._27_._peg_._1752

4. Acyl-CoA:glycerone-phosphate O-acyltransferase (rxn05919_c), EC 2.3.1.42
   Glycerone-phosphate + Acyl-CoA <=> CoA + Acylglycerone phosphate  (cytosol)
   Genes: 1624_._27_._peg_._738 or 1624_._27_._peg_._975

5. sn-Glycerol-3-phosphate:(acceptor) 2-oxidoreductase (rxn00616_c), EC 1.1.5.3, 1.1.99.5
   FAD + H+ + Glycerol-3-phosphate <=> Glycerone-phosphate + FADH2  (cytosol)
   Genes: 1624_._27_._peg_._1125

6. sn-Glycero-3-phosphoethanolamine glycerophosphohydrolase (rxn01073_c), EC 3.1.4.2, 3.1.4.46
   H2O + Glycerophosphoethanolamine <=> H+ + Glycerol-3-phosphate + Aminoethanol  (cytosol)
   Genes: 1624_._27_._peg_._1504 or 1624_._27_._peg_._850

7. CTP:sn-glycerol-3-phosphate cytidylyltransferase (rxn00621_c), EC 2.7.7.39
   CTP + Glycerol-3-phosphate => PPi + CDPglycerol  (cytosol)

8. ethanolamine ammonia-lyase (acetaldehyde-forming) (rxn00539_c), EC 4.3.1.7
   Aminoethanol <=> NH3 + Acetaldehyde  (cytosol)
   Genes: 1624_._27_._peg_._1119

9. ATP:choline phosphotransferase (rxn00751_c), EC 2.7.1.32
   ATP + Choline <=> ADP + H+ + Phosphocholine  (cytosol)
   Genes: 1624_._27_._peg_._264

10. CTP:ethanolamine-phosphate cytidylyltransferase (rxn01479_c), EC 2.7.7.14
   CTP + Phosphoethanolamine <=> PPi + CDPethanolamine  (cytosol)
   Genes: 1624_._27_._peg_._1614

Genes: 1624_._27_._peg_._1119, 1624_._27_._peg_._1752, 1624_._27_._peg_._1504, 1624_._27_._peg_._850, 1624_._27_._peg_._1614, 1624_._27_._peg_._264, 1624_._27_._peg_._738, 1624_._27_._peg_._975, 1624_._27_._peg_._1125